Methylglyoxal Metabolism in Gemmatimonas aurantiaca T 27
Subsystem of EMBL GEMs Gemmatimonas aurantiaca T 27, a genome-scale metabolic model of Gemmatimonas aurantiaca T 27. It holds 4 reactions and 6 genes.
The model file names no subsystems; reactions are grouped by the subsystem or pathway that their identifiers have in BiGG, VMH, KEGG or MetaCyc, so a group may be only a fragment of its pathway.

1. Methylglyoxal synthase (MGSA), EC 4.2.3.3
   Dihydroxyacetone phosphate → Methylglyoxal + Phosphate  (cytosol)
   Genes: WP_015895516.1 (can also be spontaneous)

2. Aldose reductase (methylglyoxal) (ALR2), EC 1.1.1.-
   H+ + Methylglyoxal + NADPH → Acetol + NADP+  (cytosol)
   Genes: WP_012681869.1 or WP_041265836.1

3. Lactoylglutathione lyase (LGTHL), EC 4.4.1.5
   Reduced glutathione + Methylglyoxal → (R)-S-Lactoylglutathione  (cytosol)
   Genes: WP_015894286.1

4. Hydroxyacylglutathione hydrolase (GLYOX), EC 3.1.2.6
   H2O + (R)-S-Lactoylglutathione → Reduced glutathione + H+ + D-Lactate  (cytosol)
   Genes: WP_015894361.1 or WP_041266380.1

Genes: WP_012681869.1, WP_041265836.1, WP_015894361.1, WP_041266380.1, WP_015894286.1, WP_015895516.1